One subsystem of iFF708 (Sophlechim/Modelagem-in-silico-de-plataformas-microbianas-em-escala-gen-mica), a genome-scale metabolic model of Saccharomyces cerevisiae S288C: 15 reactions and 8 genes.

- L-glutamate_C5H9NO4 + 3-methyl-2-oxobutanoate_C5H8O3 ⇌ L-valine_C5H11NO2 + 2-oxoglutarate_C5H6O5 in the cytosol. Branched-chain-amino-acid aminotransferase, cytosolic (EC 2.6.1.42), encoded by BAT2 [YJR148W].
- L-glutamate_C5H9NO4 + (2S)-2-isopropyl-3-oxosuccinate_C7H10O5 ⇌ L-leucine_C6H13NO2 + 2-oxoglutarate_C5H6O5 in the cytosol. Branched-chain-amino-acid aminotransferase, cytosolic (EC 2.6.1.42), encoded by BAT2 [YJR148W].
- L-glutamate_C5H9NO4 + 3-methyl-2-oxobutanoate_C5H8O3 ⇌ L-isoleucine_C6H13NO2 + 2-oxoglutarate_C5H6O5 in the cytosol. Branched-chain-amino-acid aminotransferase, cytosolic (EC 2.6.1.42), encoded by BAT2 [YJR148W].
- 2-oxobutanoate_C4H6O3 + pyruvate_C3H4O3 → acetohydroxybutyrate_C6H10O4 + CO2_CO2 in the mitochondrion. Acetolactate synthase catalytic subunit, mitochondrial (EC 2.2.1.6), encoded by ILV2 [YMR108W].
- acetohydroxybutyrate_C6H10O4 + NADPH_C21H30N7O17P3 → NADP(+)_C21H28N7O17P3 + (R)-2,3-dihydroxy-3-methylbutanoate_C5H10O4 in the mitochondrion. Ketol-acid reductoisomerase, mitochondrial (EC 1.1.1.86), encoded by ILV5 [YLR355C].
- (R)-2,3-dihydroxy-3-methylbutanoate_C5H10O4 → 3-methyl-2-oxobutanoate_C5H8O3 in the mitochondrion. Dihydroxy-acid dehydratase, mitochondrial (EC 4.2.1.9), encoded by ILV3 [YJR016C].
- glutamate_C5H9NO4 + 3-methyl-2-oxobutanoate_C5H8O3 ⇌ 2-oxoglutarate_C5H6O5 + L-isoleucine_C6H13NO2 in the mitochondrion. Branched-chain-amino-acid aminotransferase, mitochondrial (EC 2.6.1.42), encoded by BAT1 [YHR208W].
- glutamate_C5H9NO4 + (2S)-2-isopropyl-3-oxosuccinate_C7H10O5 ⇌ 2-oxoglutarate_C5H6O5 + L-leucine_C6H13NO2 in the mitochondrion. Branched-chain-amino-acid aminotransferase, mitochondrial (EC 2.6.1.42), encoded by BAT1 [YHR208W].
- 3-methyl-2-oxobutanoate_C5H8O3 + acetyl-CoA_C23H38N7O17P3S → coenzyme A_C21H36N7O16P3S + 2-isopropylmalate_C7H12O5 in the mitochondrion. 2-isopropylmalate synthase (EC 2.3.3.13), encoded by LEU4 [YNL104C].
- 2 pyruvate_C3H4O3 → CO2_CO2 + 2-acetolactate_C5H8O4 in the mitochondrion. Acetolactate synthase catalytic subunit, mitochondrial (EC 2.2.1.6), encoded by ILV2 [YMR108W].
- 2-acetolactate_C5H8O4 + NADPH_C21H30N7O17P3 → (R)-3-hydroxy-3-methyl-2-oxobutanoate_C5H8O4 + NADP(+)_C21H28N7O17P3 in the mitochondrion. Ketol-acid reductoisomerase, mitochondrial (EC 1.1.1.86), encoded by ILV5 [YLR355C].
- (R)-3-hydroxy-3-methyl-2-oxobutanoate_C5H8O4 → 3-methyl-2-oxobutanoate_C5H8O3 in the mitochondrion. Dihydroxy-acid dehydratase, mitochondrial (EC 4.2.1.9), encoded by ILV3 [YJR016C].
- 3-isopropylmalate_C7H12O5 ⇌ 2-isopropylmalate_C7H12O5 in the cytosol. 3-isopropylmalate dehydratase (EC 4.2.1.33), encoded by LEU1 [YGL009C].
- 2-isopropylmalate_C7H12O5 + NAD(+)_C21H27N7O14P2 → NADH_C21H29N7O14P2 + (2S)-2-isopropyl-3-oxosuccinate_C7H10O5 + CO2_CO2 in the cytosol. 3-isopropylmalate dehydrogenase (EC 1.1.1.85), encoded by LEU2 [YCL018W].
- 2-isopropylmaleate_C7H10O4 ⇌ 2-isopropylmalate_C7H12O5 in the cytosol. 3-isopropylmalate dehydratase (EC 4.2.1.33), encoded by LEU1 [YGL009C].

Subsystem: Branched chain amino acid metabolism (valine, leucine, and isoleucine)